One subsystem of output_pathwaytools_UTI89 (PaulineGHG/aucomana), a genome-scale metabolic model of an organism or community that the file does not name: 5 reactions and 5 genes.

1. acetylornithine deacetylase
   N-acetyl-L-ornithine + H2O -> L-ornithine + acetate  (cytosol)
   Genes: UTI89_C4548

2. acetylornithine aminotransferase
   2-oxoglutarate + N-acetyl-L-ornithine <-> N-acetyl-L-glutamate 5-semialdehyde + L-glutamate  (cytosol)
   Genes: UTI89_C3862

3. N-acetyl-gamma-glutamyl-phosphate reductase
   N-acetyl-L-glutamate 5-semialdehyde + NADP+ + phosphate <-> H+ + N-acetylglutamyl-phosphate + NADPH  (cytosol)
   Genes: UTI89_C4549

4. acetylglutamate kinase
   N-acetyl-L-glutamate + ATP <-> N-acetylglutamyl-phosphate + ADP  (cytosol)
   Genes: UTI89_C4550

5. amino-acid acetyltransferase
   L-glutamate + acetyl-CoA <-> H+ + N-acetyl-L-glutamate + CoA  (cytosol)
   Genes: UTI89_C3219

Subsystem: L-ornithine biosynthesis I